Reactions with no subsystem in Mus musculus (part 1 of 6)
Subsystem of Mus musculus (SchroederLabWSU/ecMMU1868-TPS), a genome-scale metabolic model of Mus musculus. It holds 2067 reactions and 1849 genes.

1. ATP maintenance requirement (ATPM), EC 3.6.1.15, 3.6.1.3, 3.6.1.5, 3.6.1.8, 3.6.3.1, 3.6.3.10, 3.6.3.11, 3.6.3.12, 3.6.3.14, 3.6.3.15, 3.6.3.16, 3.6.3.17, 3.6.3.18, 3.6.3.19, 3.6.3.2, 3.6.3.20, 3.6.3.21, 3.6.3.22, 3.6.3.23, 3.6.3.24, 3.6.3.25, 3.6.3.26, 3.6.3.27, 3.6.3.28, 3.6.3.29, 3.6.3.3, 3.6.3.30, 3.6.3.31, 3.6.3.32, 3.6.3.33, 3.6.3.34, 3.6.3.35, 3.6.3.36, 3.6.3.37, 3.6.3.38, 3.6.3.39, 3.6.3.4, 3.6.3.40, 3.6.3.41, 3.6.3.42, 3.6.3.43, 3.6.3.44, 3.6.3.46, 3.6.3.47, 3.6.3.48, 3.6.3.49, 3.6.3.5, 3.6.3.50, 3.6.3.51, 3.6.3.52, 3.6.3.53, 3.6.3.54, 3.6.3.6, 3.6.3.7, 3.6.3.8, 3.6.3.9, 3.6.4.1, 3.6.4.10, 3.6.4.11, 3.6.4.12, 3.6.4.13, 3.6.4.2, 3.6.4.3, 3.6.4.4, 3.6.4.5, 3.6.4.6, 3.6.4.7, 3.6.4.8, 3.6.4.9
   Adenosine Triphosphate + Water → Adenosine Diphosphate + Proton + Orthophosphate  (cytoplasm)
   Rhea 13065, 13066; KEGG R00086; MetaNetX MNXR96131

2. Hdroperoxy-linolelic acid transport, pap (C04717tpap)
   13-L-Hydroperoxylinoleic Acid [synaptic cleft] → 13-L-Hydroperoxylinoleic Acid [perisynaptic astrocytic process]
   Genes: Apoe

3. Hdroperoxy-linolelic acid transport, cytosol (C04717tc)
   13-L-Hydroperoxylinoleic Acid [perisynaptic astrocytic process] → 13-L-Hydroperoxylinoleic Acid [cytoplasm]
   Genes: Fabp7

4. Lipid hydroperoxide reduction (GPX-like), astrocyte cytosol (LNLCOO_REDUCEc_EXP_1)
   13-L-Hydroperoxylinoleic Acid + 2 Reduced Glutathione → Linolenic Acid Hydroperoxide + Glutathione Disulfide (Oxidized Glutathione) + Water  (cytoplasm)
   Genes: Prdx2

5. Lipid repair abstraction (returns linoleate, consumes protons), cytosol (LNLCOH_REPAIRc)
   Linolenic Acid Hydroperoxide + 2 Proton → Water + Linoleate  (cytoplasm)

6. Fatty acid synthesis reaction, lipid content (FATTOTAL)
   0.036 Docosahexaenoic acid, C22:6 + 0.0113 Eicosenoic acid, C20:1 + 0.0172 Adrenic Acid + 0.0858 Arachidonate + 0.011 Docosapentaenoic Acid + 0.0131 Dihomo-Gamma-Linolenate + 0.257 Hexadecanoate (N-C16:0) + 0.0495 Hexadecenoate (N-C16:1) + 0.0085 Margaric Acid + 0.205 Linoleate + 0.0147 Alpha-Linolenate + 0.0916 Octadecanoate (N-C18:0) + 0.1763 Octadecenoate (N-C18:1) + 0.009 Pentadecanoic Acid + 0.014 Tetradecanoic Acid → 0.0001 Total fatty acid  (cytoplasm)

7. PC(phosphatidylcholine) headgroup acylation using average fatty acid pool (PCHOLPOOL_acyl)
   0.0002 Total fatty acid + Glycerophosphocholine + 2 Proton → 2 Water + 0.0001 Phosphatidylcholine  (cytoplasm)

8. Generic Human Biomass Reaction (BIOMASS_reaction)
   0.505626 L-Alanine [cytoplasm] + 0.35926 L-Arginine [cytoplasm] + 0.279425 L-Asparagine [cytoplasm] + 0.352607 L-Aspartate [cytoplasm] + 20.745 Adenosine Triphosphate [cytoplasm] + 0.1495 Cholesterol [cytoplasm] + 0.003145 Cardiolipin [cytoplasm] + 0.039036 Cytidine-5'-Triphosphate [cytoplasm] + 0.046571 L-Cysteine [cytoplasm] + 0.013183 Deoxyadenosine Triphosphate [nucleus] + 0.009442 Deoxycytidine-5'-Triphosphate [nucleus] + 0.009898 Deoxyguanosine-5'-Triphosphate [nucleus] + 0.013091 Deoxythymidine-5'-Triphosphate [nucleus] + 0.275194 D-Glucose 6-Phosphate [cytoplasm] + 0.325996 L-Glutamine [cytoplasm] + 0.385872 L-Glutamate [cytoplasm] + 0.538891 Glycine [cytoplasm] + 0.036117 Guanosine-5'-Triphosphate [cytoplasm] + 20.6508 Water [cytoplasm] + 0.126406 L-Histidine [cytoplasm] + 0.286078 L-Isoleucine [cytoplasm] + 0.545544 L-Leucine [cytoplasm] + 0.592114 L-Lysine [cytoplasm] + 0.153018 L-Methionine [cytoplasm] + 0.0273 1-Phosphatidyl-1D-Myo-Inositol [cytoplasm] + 2.625e-05 Phosphatidylcholine [cytoplasm] + 0.0535 Phosphatidylethanolamine [cytoplasm] + 0.0034 Phosphatidylglycerol [cytoplasm] + 0.259466 L-Phenylalanine [cytoplasm] + 0.412484 L-Proline [cytoplasm] + 0.02376 Phosphatidylserine [cytoplasm] + 0.392525 L-Serine [cytoplasm] + 0.01611 Sphingomyelin [cytoplasm] + 0.31269 L-Threonine [cytoplasm] + 0.013306 L-Tryptophan [cytoplasm] + 0.159671 L-Tyrosine [cytoplasm] + 0.053446 Uridine-5'-TrIphosphate [cytoplasm] + 0.352607 L-Valine [cytoplasm] → 20.6508 Adenosine Diphosphate [cytoplasm] + 20.6508 Proton [cytoplasm] + 20.6508 Orthophosphate [cytoplasm]

9. Lecithin–cholesterol acyltransferase, pooled phosphatidylcholine (LCAT_POOL), EC 2.3.1.43
   Cholesterol + 0.0001 Phosphatidylcholine → 0.0001 Pooled cholesterol ester + 0.0001 Lysophosphatidylcholine pool, average acyl composition  (cytoplasm)
   Genes: Lcat

10. Reacylation of pooled lysophosphatidylcholine using average fatty acid pool (PCHOL_REACYL_POOL)
   0.0001 Total fatty acid + Proton + 0.0001 Lysophosphatidylcholine pool, average acyl composition → Water + 0.0001 Phosphatidylcholine  (cytoplasm)

11. Phospholipase hydrolysis of pooled phosphatidylcholine (PCHOLPOOL_pLIPASE_EXP_1)
   Water + 0.0001 Phosphatidylcholine → 0.0001 Total fatty acid + Proton + 0.0001 Lysophosphatidylcholine pool, average acyl composition  (cytoplasm)
   Genes: Pla2g6

12. Phospholipase hydrolysis of pooled phosphatidylcholine (PCHOLPOOL_pLIPASE_EXP_2)
   Water + 0.0001 Phosphatidylcholine → 0.0001 Total fatty acid + Proton + 0.0001 Lysophosphatidylcholine pool, average acyl composition  (cytoplasm)
   Genes: Pla2g2a

13. Phospholipase hydrolysis of pooled phosphatidylcholine (PCHOLPOOL_pLIPASE_EXP_3)
   Water + 0.0001 Phosphatidylcholine → 0.0001 Total fatty acid + Proton + 0.0001 Lysophosphatidylcholine pool, average acyl composition  (cytoplasm)
   Genes: Pla2g3

14. Phospholipase hydrolysis of pooled phosphatidylcholine (PCHOLPOOL_pLIPASE_EXP_4)
   Water + 0.0001 Phosphatidylcholine → 0.0001 Total fatty acid + Proton + 0.0001 Lysophosphatidylcholine pool, average acyl composition  (cytoplasm)
   Genes: Pla2g4a

15. Phospholipase hydrolysis of pooled phosphatidylcholine (PCHOLPOOL_pLIPASE_EXP_5)
   Water + 0.0001 Phosphatidylcholine → 0.0001 Total fatty acid + Proton + 0.0001 Lysophosphatidylcholine pool, average acyl composition  (cytoplasm)
   Genes: Pla2g12a

16. Phospholipase hydrolysis of pooled phosphatidylcholine (PCHOLPOOL_pLIPASE_EXP_6)
   Water + 0.0001 Phosphatidylcholine → 0.0001 Total fatty acid + Proton + 0.0001 Lysophosphatidylcholine pool, average acyl composition  (cytoplasm)
   Genes: Pla2g5

17. Phospholipase hydrolysis of pooled phosphatidylcholine (PCHOLPOOL_pLIPASE_EXP_7)
   Water + 0.0001 Phosphatidylcholine → 0.0001 Total fatty acid + Proton + 0.0001 Lysophosphatidylcholine pool, average acyl composition  (cytoplasm)
   Genes: Pla2g2f

18. Phospholipase hydrolysis of pooled phosphatidylcholine (PCHOLPOOL_pLIPASE_EXP_8)
   Water + 0.0001 Phosphatidylcholine → 0.0001 Total fatty acid + Proton + 0.0001 Lysophosphatidylcholine pool, average acyl composition  (cytoplasm)
   Genes: Pla2g4b

19. Phospholipase hydrolysis of pooled phosphatidylcholine (PCHOLPOOL_pLIPASE_EXP_9)
   Water + 0.0001 Phosphatidylcholine → 0.0001 Total fatty acid + Proton + 0.0001 Lysophosphatidylcholine pool, average acyl composition  (cytoplasm)
   Genes: Pla2g4e

20. Phosphatidylcholine scramblase (PCHOL_HSter)
   0.0001 Phosphatidylcholine [cytoplasm] → 0.0001 Phosphatidylcholine [endoplasmic_reticulum]
   MetaNetX MNXR102409

21. Phosphatidylcholine scramblase (reversible) (PCHOL_HSter_REV)
   0.0001 Phosphatidylcholine [endoplasmic_reticulum] → 0.0001 Phosphatidylcholine [cytoplasm]
   MetaNetX MNXR102409

22. Lipid hydroperoxide reduction (GPX-like), astrocyte cytosol (LNLCOO_REDUCEc_EXP_2)
   13-L-Hydroperoxylinoleic Acid + 2 Reduced Glutathione → Linolenic Acid Hydroperoxide + Glutathione Disulfide (Oxidized Glutathione) + Water  (cytoplasm)
   Genes: Prdx1

23. Lipid hydroperoxide reduction (GPX-like), astrocyte cytosol (LNLCOO_REDUCEc_EXP_3)
   13-L-Hydroperoxylinoleic Acid + 2 Reduced Glutathione → Linolenic Acid Hydroperoxide + Glutathione Disulfide (Oxidized Glutathione) + Water  (cytoplasm)
   Genes: Gpx2

24. Lipid hydroperoxide reduction (GPX-like), astrocyte cytosol (LNLCOO_REDUCEc_EXP_4)
   13-L-Hydroperoxylinoleic Acid + 2 Reduced Glutathione → Linolenic Acid Hydroperoxide + Glutathione Disulfide (Oxidized Glutathione) + Water  (cytoplasm)
   Genes: Gpx1

25. Lipid hydroperoxide reduction (GPX-like), astrocyte cytosol (LNLCOO_REDUCEc_EXP_5)
   13-L-Hydroperoxylinoleic Acid + 2 Reduced Glutathione → Linolenic Acid Hydroperoxide + Glutathione Disulfide (Oxidized Glutathione) + Water  (cytoplasm)
   Genes: Gpx4

26. Glycine transport, pap (GLYtpap_EXP_1)
   Glycine [synaptic cleft] + Sodium [synaptic cleft] → Glycine [perisynaptic astrocytic process] + Sodium [perisynaptic astrocytic process]
   Genes: Slc38a1

27. Glycine transport, cytosol (GLYtc)
   Glycine [perisynaptic astrocytic process] → Glycine [cytoplasm]

28. Glycine transport, cytosol (reversible) (GLYtc_REV)
   Glycine [cytoplasm] → Glycine [perisynaptic astrocytic process]

29. Glycine transport, pap (GLYtpap_EXP_2)
   Glycine [synaptic cleft] + Sodium [synaptic cleft] → Glycine [perisynaptic astrocytic process] + Sodium [perisynaptic astrocytic process]
   Genes: Slc6a14

30. Glycine transport, pap (GLYtpap_EXP_3)
   Glycine [synaptic cleft] + Sodium [synaptic cleft] → Glycine [perisynaptic astrocytic process] + Sodium [perisynaptic astrocytic process]
   Genes: Slc38a2

31. Glycine transport, pap (GLYtpap_EXP_4)
   Glycine [synaptic cleft] + Sodium [synaptic cleft] → Glycine [perisynaptic astrocytic process] + Sodium [perisynaptic astrocytic process]
   Genes: Slc38a4

32. Glycine transport, pap (GLYtpap_EXP_5)
   Glycine [synaptic cleft] + Sodium [synaptic cleft] → Glycine [perisynaptic astrocytic process] + Sodium [perisynaptic astrocytic process]
   Genes: Slc6a19 and Cltrn

33. Glycine transport, pap (GLYtpap_EXP_6)
   Glycine [synaptic cleft] + Sodium [synaptic cleft] → Glycine [perisynaptic astrocytic process] + Sodium [perisynaptic astrocytic process]
   Genes: Slc6a19 and Ace2

34. Proton transport, pap (Htpap)
   Proton [cytoplasm] → Proton [perisynaptic astrocytic process]

35. Proton transport, pap (reversible) (Htpap_REV)
   Proton [perisynaptic astrocytic process] → Proton [cytoplasm]

36. Sodium transport, pap (NAtpap)
   Sodium [cytoplasm] → Sodium [perisynaptic astrocytic process]

37. Sodium transport, pap (reversible) (NAtpap_REV)
   Sodium [perisynaptic astrocytic process] → Sodium [cytoplasm]

38. Formation of 2-Linoleoylglycerophosphoethanolamine by Phospholipase A2 (PE2LINL_HSPLA2_EXP_1)
   Water + Phosphatidylethanolamine → R Total 2 Position + Proton + 2-Linoleoylglycerophosphoethanolamine  (cytoplasm)
   Genes: Pla2g6

39. Formation of 2-Linoleoylglycerophosphoethanolamine by Phospholipase A2 (PE2LINL_HSPLA2_EXP_2)
   Water + Phosphatidylethanolamine → R Total 2 Position + Proton + 2-Linoleoylglycerophosphoethanolamine  (cytoplasm)
   Genes: Pla2g2a

40. Formation of 2-Linoleoylglycerophosphoethanolamine by Phospholipase A2 (PE2LINL_HSPLA2_EXP_3)
   Water + Phosphatidylethanolamine → R Total 2 Position + Proton + 2-Linoleoylglycerophosphoethanolamine  (cytoplasm)
   Genes: Pla2g3

41. Formation of 2-Linoleoylglycerophosphoethanolamine by Phospholipase A2 (PE2LINL_HSPLA2_EXP_4)
   Water + Phosphatidylethanolamine → R Total 2 Position + Proton + 2-Linoleoylglycerophosphoethanolamine  (cytoplasm)
   Genes: Pla2g4a

42. Formation of 2-Linoleoylglycerophosphoethanolamine by Phospholipase A2 (PE2LINL_HSPLA2_EXP_5)
   Water + Phosphatidylethanolamine → R Total 2 Position + Proton + 2-Linoleoylglycerophosphoethanolamine  (cytoplasm)
   Genes: Pla2g12a

43. Formation of 2-Linoleoylglycerophosphoethanolamine by Phospholipase A2 (PE2LINL_HSPLA2_EXP_6)
   Water + Phosphatidylethanolamine → R Total 2 Position + Proton + 2-Linoleoylglycerophosphoethanolamine  (cytoplasm)
   Genes: Pla2g5

44. Formation of 2-Linoleoylglycerophosphoethanolamine by Phospholipase A2 (PE2LINL_HSPLA2_EXP_7)
   Water + Phosphatidylethanolamine → R Total 2 Position + Proton + 2-Linoleoylglycerophosphoethanolamine  (cytoplasm)
   Genes: Pla2g2f

45. Formation of 2-Linoleoylglycerophosphoethanolamine by Phospholipase A2 (PE2LINL_HSPLA2_EXP_8)
   Water + Phosphatidylethanolamine → R Total 2 Position + Proton + 2-Linoleoylglycerophosphoethanolamine  (cytoplasm)
   Genes: Pla2g4b

46. Formation of 2-Linoleoylglycerophosphoethanolamine by Phospholipase A2 (PE2LINL_HSPLA2_EXP_9)
   Water + Phosphatidylethanolamine → R Total 2 Position + Proton + 2-Linoleoylglycerophosphoethanolamine  (cytoplasm)
   Genes: Pla2g4e

47. Quinone oxidoreductase (R07358), EC 1.6.5.2
   Proton + Nicotinamide Adenine Dinucleotide - Reduced + Ubiquinone-10 → Nicotinamide Adenine Dinucleotide + Ubiquinol-10  (mitochondrion)
   Rhea 46163, 46161; KEGG R07358 Closed in the default model.

48. usage_prot_A0A023J5X5
   prot_pool → prot_A0A023J5X5  (cytoplasm)
   Genes: mt-Cytb

49. usage_prot_A0A023J5X7
   prot_pool → prot_A0A023J5X7  (cytoplasm)
   Genes: mt-Nd4

50. usage_prot_A0A023J5X8
   prot_pool → prot_A0A023J5X8  (cytoplasm)
   Genes: mt-Nd2

51. usage_prot_A0A023J5Y1
   prot_pool → prot_A0A023J5Y1  (cytoplasm)
   Genes: mt-Co2

52. usage_prot_A0A023J5Y7
   prot_pool → prot_A0A023J5Y7  (cytoplasm)
   Genes: mt-Nd3

53. usage_prot_A0A023J5Z3
   prot_pool → prot_A0A023J5Z3  (cytoplasm)
   Genes: mt-Nd6

54. usage_prot_A0A023J5Z6
   prot_pool → prot_A0A023J5Z6  (cytoplasm)
   Genes: mt-Nd1

55. usage_prot_A0A023J612
   prot_pool → prot_A0A023J612  (cytoplasm)
   Genes: mt-Co1

56. usage_prot_A0A023J622
   prot_pool → prot_A0A023J622  (cytoplasm)
   Genes: mt-Co3

57. usage_prot_A0A068BEQ2
   prot_pool → prot_A0A068BEQ2  (cytoplasm)
   Genes: Hsd17b8

58. usage_prot_A0A068BGR9
   prot_pool → prot_A0A068BGR9  (cytoplasm)
   Genes: Ndufa7

59. usage_prot_A0A077S9Z4
   prot_pool → prot_A0A077S9Z4  (cytoplasm)
   Genes: Lyzl1

60. usage_prot_A0A077S9Z6
   prot_pool → prot_A0A077S9Z6  (cytoplasm)
   Genes: Lalba

61. usage_prot_A0A087WNL3
   prot_pool → prot_A0A087WNL3  (cytoplasm)
   Genes: Itpk1

62. usage_prot_A0A087WNN7
   prot_pool → prot_A0A087WNN7  (cytoplasm)
   Genes: Idh1

63. usage_prot_A0A087WNQ4
   prot_pool → prot_A0A087WNQ4  (cytoplasm)
   Genes: Hdlbp

64. usage_prot_A0A087WNR0
   prot_pool → prot_A0A087WNR0  (cytoplasm)
   Genes: Slc11a1

65. usage_prot_A0A087WNR3
   prot_pool → prot_A0A087WNR3  (cytoplasm)
   Genes: Ggt5

66. usage_prot_A0A087WPE2
   prot_pool → prot_A0A087WPE2  (cytoplasm)
   Genes: Mthfs

67. usage_prot_A0A087WPV3
   prot_pool → prot_A0A087WPV3  (cytoplasm)
   Genes: Acy1

68. usage_prot_A0A087WPV7
   prot_pool → prot_A0A087WPV7  (cytoplasm)
   Genes: Gmppa

69. usage_prot_A0A087WPZ7
   prot_pool → prot_A0A087WPZ7  (cytoplasm)
   Genes: Ppip5k2

70. usage_prot_A0A087WQ32
   prot_pool → prot_A0A087WQ32  (cytoplasm)
   Genes: Pign

71. usage_prot_A0A087WQF0
   prot_pool → prot_A0A087WQF0  (cytoplasm)
   Genes: Plppr2

72. usage_prot_A0A087WQM3
   prot_pool → prot_A0A087WQM3  (cytoplasm)
   Genes: Rpe

73. usage_prot_A0A087WQR0
   prot_pool → prot_A0A087WQR0  (cytoplasm)
   Genes: Ndufs1

74. usage_prot_A0A087WQY3
   prot_pool → prot_A0A087WQY3  (cytoplasm)
   Genes: B3gnt7

75. usage_prot_A0A087WR71
   prot_pool → prot_A0A087WR71  (cytoplasm)
   Genes: Nmnat2

76. usage_prot_A0A087WRA0
   prot_pool → prot_A0A087WRA0  (cytoplasm)
   Genes: St8sia4

77. usage_prot_A0A087WRA8
   prot_pool → prot_A0A087WRA8  (cytoplasm)
   Genes: Cyp11a1

78. usage_prot_A0A087WRG0
   prot_pool → prot_A0A087WRG0  (cytoplasm)
   Genes: Pfkfb2

79. usage_prot_A0A087WS07
   prot_pool → prot_A0A087WS07  (cytoplasm)
   Genes: Slc26a6

80. usage_prot_A0A087WS15
   prot_pool → prot_A0A087WS15  (cytoplasm)
   Genes: Cyp4a30b

81. usage_prot_A0A087WS19
   prot_pool → prot_A0A087WS19  (cytoplasm)
   Genes: Adhfe1

82. usage_prot_A0A087WS45
   prot_pool → prot_A0A087WS45  (cytoplasm)
   Genes: Aldh3b3

83. usage_prot_A0A087WSM7
   prot_pool → prot_A0A087WSM7  (cytoplasm)
   Genes: Nmnat3

84. usage_prot_A0A0A0MQ68
   prot_pool → prot_A0A0A0MQ68  (cytoplasm)
   Genes: Gcdh

85. usage_prot_A0A0A0MQ73
   prot_pool → prot_A0A0A0MQ73  (cytoplasm)
   Genes: Kmt2d

86. usage_prot_A0A0A0MQ94
   prot_pool → prot_A0A0A0MQ94  (cytoplasm)
   Genes: Glrx2

87. usage_prot_A0A0A0MQF6
   prot_pool → prot_A0A0A0MQF6  (cytoplasm)
   Genes: Gapdh

88. usage_prot_A0A0A0MQG5
   prot_pool → prot_A0A0A0MQG5  (cytoplasm)
   Genes: Inpp5b

89. usage_prot_A0A0A0MQG7
   prot_pool → prot_A0A0A0MQG7  (cytoplasm)
   Genes: Urod

90. usage_prot_A0A0A0MQI2
   prot_pool → prot_A0A0A0MQI2  (cytoplasm)
   Genes: Atp6v0b

91. usage_prot_A0A0A0MQL9
   prot_pool → prot_A0A0A0MQL9  (cytoplasm)
   Genes: Mpo

92. usage_prot_A0A0A6YVR0
   prot_pool → prot_A0A0A6YVR0  (cytoplasm)
   Genes: Cox5b

93. usage_prot_A0A0A6YVT0
   prot_pool → prot_A0A0A6YVT0  (cytoplasm)
   Genes: St6galnac4

94. usage_prot_A0A0A6YVU0
   prot_pool → prot_A0A0A6YVU0  (cytoplasm)
   Genes: Atp6v1h

95. usage_prot_A0A0A6YVV2
   prot_pool → prot_A0A0A6YVV2  (cytoplasm)
   Genes: Gpx1

96. usage_prot_A0A0A6YW30
   prot_pool → prot_A0A0A6YW30  (cytoplasm)
   Genes: Ndufs2

97. usage_prot_A0A0A6YW64
   prot_pool → prot_A0A0A6YW64  (cytoplasm)
   Genes: St6galnac6

98. usage_prot_A0A0A6YWA0
   prot_pool → prot_A0A0A6YWA0  (cytoplasm)
   Genes: Ehmt1

99. usage_prot_A0A0A6YWB4
   prot_pool → prot_A0A0A6YWB4  (cytoplasm)
   Genes: Gucy1a1

100. usage_prot_A0A0A6YWP8
   prot_pool → prot_A0A0A6YWP8  (cytoplasm)
   Genes: Ptges2

101. usage_prot_A0A0A6YWX7
   prot_pool → prot_A0A0A6YWX7  (cytoplasm)
   Genes: Mgst2

102. usage_prot_A0A0A6YX61
   prot_pool → prot_A0A0A6YX61  (cytoplasm)
   Genes: Mia3

103. usage_prot_A0A0A6YX78
   prot_pool → prot_A0A0A6YX78  (cytoplasm)
   Genes: Ca2

104. usage_prot_A0A0A6YXB9
   prot_pool → prot_A0A0A6YXB9  (cytoplasm)
   Genes: Fabp9

105. usage_prot_A0A0A6YXE7
   prot_pool → prot_A0A0A6YXE7  (cytoplasm)
   Genes: B4galt3

106. usage_prot_A0A0A6YXI1
   prot_pool → prot_A0A0A6YXI1  (cytoplasm)
   Genes: Adcy10

107. usage_prot_A0A0A6YXQ7
   prot_pool → prot_A0A0A6YXQ7  (cytoplasm)
   Genes: Prdx6

108. usage_prot_A0A0A6YXR0
   prot_pool → prot_A0A0A6YXR0  (cytoplasm)
   Genes: Cept1

109. usage_prot_A0A0A6YXS4
   prot_pool → prot_A0A0A6YXS4  (cytoplasm)
   Genes: Impdh2

110. usage_prot_A0A0A6YXS5
   prot_pool → prot_A0A0A6YXS5  (cytoplasm)
   Genes: Inpp4a

111. usage_prot_A0A0A6YXW8
   prot_pool → prot_A0A0A6YXW8  (cytoplasm)
   Genes: Ak1

112. usage_prot_A0A0A6YY80
   prot_pool → prot_A0A0A6YY80  (cytoplasm)
   Genes: Entpd8

113. usage_prot_A0A0A6YY89
   prot_pool → prot_A0A0A6YY89  (cytoplasm)
   Genes: Mpc2

114. usage_prot_A0A0C3SFZ5
   prot_pool → prot_A0A0C3SFZ5  (cytoplasm)
   Genes: Crls1

115. usage_prot_A0A0G2JDA6
   prot_pool → prot_A0A0G2JDA6  (cytoplasm)
   Genes: Cox6c

116. usage_prot_A0A0G2JDD0
   prot_pool → prot_A0A0G2JDD0  (cytoplasm)
   Genes: Slc2a4

117. usage_prot_A0A0G2JDH8
   prot_pool → prot_A0A0G2JDH8  (cytoplasm)
   Genes: Slc35a3

118. usage_prot_A0A0G2JDI0
   prot_pool → prot_A0A0G2JDI0  (cytoplasm)
   Genes: Mvk

119. usage_prot_A0A0G2JDJ4
   prot_pool → prot_A0A0G2JDJ4  (cytoplasm)
   Genes: Nme6

120. usage_prot_A0A0G2JDJ5
   prot_pool → prot_A0A0G2JDJ5  (cytoplasm)
   Genes: Fdps

121. usage_prot_A0A0G2JDK2
   prot_pool → prot_A0A0G2JDK2  (cytoplasm)
   Genes: Gba1

122. usage_prot_A0A0G2JDX2
   prot_pool → prot_A0A0G2JDX2  (cytoplasm)
   Genes: Adh5

123. usage_prot_A0A0G2JE10
   prot_pool → prot_A0A0G2JE10  (cytoplasm)
   Genes: Slc7a7

124. usage_prot_A0A0G2JE14
   prot_pool → prot_A0A0G2JE14  (cytoplasm)
   Genes: Cyp3a59

125. usage_prot_A0A0G2JEL6
   prot_pool → prot_A0A0G2JEL6  (cytoplasm)
   Genes: Pisd

126. usage_prot_A0A0G2JER1
   prot_pool → prot_A0A0G2JER1  (cytoplasm)
   Genes: Hadhb

127. usage_prot_A0A0G2JF03
   prot_pool → prot_A0A0G2JF03  (cytoplasm)
   Genes: Tyms

128. usage_prot_A0A0G2JF23
   prot_pool → prot_A0A0G2JF23  (cytoplasm)
   Genes: Mdh2

129. usage_prot_A0A0G2JF49
   prot_pool → prot_A0A0G2JF49  (cytoplasm)
   Genes: Abcb1b

130. usage_prot_A0A0G2JF56
   prot_pool → prot_A0A0G2JF56  (cytoplasm)
   Genes: St6galnac3

131. usage_prot_A0A0G2JF60
   prot_pool → prot_A0A0G2JF60  (cytoplasm)
   Genes: Aldh2

132. usage_prot_A0A0G2JFB7
   prot_pool → prot_A0A0G2JFB7  (cytoplasm)
   Genes: Cd36

133. usage_prot_A0A0G2JFD4
   prot_pool → prot_A0A0G2JFD4  (cytoplasm)
   Genes: Ampd1

134. usage_prot_A0A0G2JFI5
   prot_pool → prot_A0A0G2JFI5  (cytoplasm)
   Genes: Chpf2

135. usage_prot_A0A0G2JFK8
   prot_pool → prot_A0A0G2JFK8  (cytoplasm)
   Genes: Papss1

136. usage_prot_A0A0G2JFL8
   prot_pool → prot_A0A0G2JFL8  (cytoplasm)
   Genes: Adsl

137. usage_prot_A0A0G2JFX0
   prot_pool → prot_A0A0G2JFX0  (cytoplasm)
   Genes: Dao

138. usage_prot_A0A0G2JG44
   prot_pool → prot_A0A0G2JG44  (cytoplasm)
   Genes: Uox

139. usage_prot_A0A0G2JG81
   prot_pool → prot_A0A0G2JG81  (cytoplasm)
   Genes: Atp6v0a2

140. usage_prot_A0A0G2JGJ1
   prot_pool → prot_A0A0G2JGJ1  (cytoplasm)
   Genes: Qdpr

141. usage_prot_A0A0G2JGN7
   prot_pool → prot_A0A0G2JGN7  (cytoplasm)
   Genes: Ak5

142. usage_prot_A0A0G2JGP7
   prot_pool → prot_A0A0G2JGP7  (cytoplasm)
   Genes: Galnt9

143. usage_prot_A0A0G2JGX5
   prot_pool → prot_A0A0G2JGX5  (cytoplasm)
   Genes: Elovl6

144. usage_prot_A0A0G2JGY9
   prot_pool → prot_A0A0G2JGY9  (cytoplasm)
   Genes: Plppr4

145. usage_prot_A0A0G2JGZ8
   prot_pool → prot_A0A0G2JGZ8  (cytoplasm)
   Genes: Kmt5a

146. usage_prot_A0A0G2JH03
   prot_pool → prot_A0A0G2JH03  (cytoplasm)
   Genes: Pla2g12a

147. usage_prot_A0A0J9YKD4
   prot_pool → prot_A0A0J9YKD4  (cytoplasm)
   Genes: Ckm

148. usage_prot_A0A0J9YTW3
   prot_pool → prot_A0A0J9YTW3  (cytoplasm)
   Genes: Ctbp1

149. usage_prot_A0A0J9YTY6
   prot_pool → prot_A0A0J9YTY6  (cytoplasm)
   Genes: Slc25a22

150. usage_prot_A0A0J9YU13
   prot_pool → prot_A0A0J9YU13  (cytoplasm)
   Genes: Inpp5f

151. usage_prot_A0A0J9YU24
   prot_pool → prot_A0A0J9YU24  (cytoplasm)
   Genes: Agk

152. usage_prot_A0A0J9YUC7
   prot_pool → prot_A0A0J9YUC7  (cytoplasm)
   Genes: Uxs1

153. usage_prot_A0A0J9YUX2
   prot_pool → prot_A0A0J9YUX2  (cytoplasm)
   Genes: Dusp11

154. usage_prot_A0A0J9YVH1
   prot_pool → prot_A0A0J9YVH1  (cytoplasm)
   Genes: Acox3

155. usage_prot_A0A0J9YVH9
   prot_pool → prot_A0A0J9YVH9  (cytoplasm)
   Genes: Psph

156. usage_prot_A0A0M3HEP9
   prot_pool → prot_A0A0M3HEP9  (cytoplasm)
   Genes: Txnrd2

157. usage_prot_A0A0N4SUI6
   prot_pool → prot_A0A0N4SUI6  (cytoplasm)
   Genes: Eno2

158. usage_prot_A0A0N4SUN2
   prot_pool → prot_A0A0N4SUN2  (cytoplasm)
   Genes: Slco1b2

159. usage_prot_A0A0N4SUP5
   prot_pool → prot_A0A0N4SUP5  (cytoplasm)
   Genes: Aoc1

160. usage_prot_A0A0N4SUT5
   prot_pool → prot_A0A0N4SUT5  (cytoplasm)
   Genes: Slc25a26

161. usage_prot_A0A0N4SUZ2
   prot_pool → prot_A0A0N4SUZ2  (cytoplasm)
   Genes: Mgll

162. usage_prot_A0A0N4SUZ6
   prot_pool → prot_A0A0N4SUZ6  (cytoplasm)
   Genes: Slco1c1

163. usage_prot_A0A0N4SV39
   prot_pool → prot_A0A0N4SV39  (cytoplasm)
   Genes: Mtmr14

164. usage_prot_A0A0N4SVB4
   prot_pool → prot_A0A0N4SVB4  (cytoplasm)
   Genes: Dera

165. usage_prot_A0A0N4SVE1
   prot_pool → prot_A0A0N4SVE1  (cytoplasm)
   Genes: Atp6v1f

166. usage_prot_A0A0N4SVI4
   prot_pool → prot_A0A0N4SVI4  (cytoplasm)
   Genes: Pde6h

167. usage_prot_A0A0N4SVQ1
   prot_pool → prot_A0A0N4SVQ1  (cytoplasm)
   Genes: Coxfa4

168. usage_prot_A0A0N4SVS9
   prot_pool → prot_A0A0N4SVS9  (cytoplasm)
   Genes: Nt5c3

169. usage_prot_A0A0N4SVV8
   prot_pool → prot_A0A0N4SVV8  (cytoplasm)
   Genes: Ldhb

170. usage_prot_A0A0N4SW07
   prot_pool → prot_A0A0N4SW07  (cytoplasm)
   Genes: Atp6v1e1

171. usage_prot_A0A0N4SW65
   prot_pool → prot_A0A0N4SW65  (cytoplasm)
   Genes: Cmas

172. usage_prot_A0A0N4SWA2
   prot_pool → prot_A0A0N4SWA2  (cytoplasm)
   Genes: Abcg2

173. usage_prot_A0A0R3P9C8
   prot_pool → prot_A0A0R3P9C8  (cytoplasm)
   Genes: Ndufa9

174. usage_prot_A0A0R4J023
   prot_pool → prot_A0A0R4J023  (cytoplasm)
   Genes: Auh

175. usage_prot_A0A0R4J048
   prot_pool → prot_A0A0R4J048  (cytoplasm)
   Genes: Cyp21a1

176. usage_prot_A0A0R4J074
   prot_pool → prot_A0A0R4J074  (cytoplasm)
   Genes: Suv39h2

177. usage_prot_A0A0R4J083
   prot_pool → prot_A0A0R4J083  (cytoplasm)
   Genes: Acadl

178. usage_prot_A0A0R4J085
   prot_pool → prot_A0A0R4J085  (cytoplasm)
   Genes: Uap1

179. usage_prot_A0A0R4J092
   prot_pool → prot_A0A0R4J092  (cytoplasm)
   Genes: Manba

180. usage_prot_A0A0R4J0A6
   prot_pool → prot_A0A0R4J0A6  (cytoplasm)
   Genes: Slc17a6

181. usage_prot_A0A0R4J0C2
   prot_pool → prot_A0A0R4J0C2  (cytoplasm)
   Genes: Il4i1

182. usage_prot_A0A0R4J0D3
   prot_pool → prot_A0A0R4J0D3  (cytoplasm)
   Genes: Stt3b

183. usage_prot_A0A0R4J0I6
   prot_pool → prot_A0A0R4J0I6  (cytoplasm)
   Genes: Acad11

184. usage_prot_A0A0R4J0W4
   prot_pool → prot_A0A0R4J0W4  (cytoplasm)
   Genes: Ca12

185. usage_prot_A0A0R4J0X2
   prot_pool → prot_A0A0R4J0X2  (cytoplasm)
   Genes: Alas1

186. usage_prot_A0A0R4J0X7
   prot_pool → prot_A0A0R4J0X7  (cytoplasm)
   Genes: Gapdhs

187. usage_prot_A0A0R4J101
   prot_pool → prot_A0A0R4J101  (cytoplasm)
   Genes: Slc4a2

188. usage_prot_A0A0R4J111
   prot_pool → prot_A0A0R4J111  (cytoplasm)
   Genes: Gpx2

189. usage_prot_A0A0R4J115
   prot_pool → prot_A0A0R4J115  (cytoplasm)
   Genes: Stra6

190. usage_prot_A0A0R4J131
   prot_pool → prot_A0A0R4J131  (cytoplasm)
   Genes: Btd

191. usage_prot_A0A0R4J136
   prot_pool → prot_A0A0R4J136  (cytoplasm)
   Genes: Srd5a1

192. usage_prot_A0A0R4J1H2
   prot_pool → prot_A0A0R4J1H2  (cytoplasm)
   Genes: Glyctk

193. usage_prot_A0A0R4J1I9
   prot_pool → prot_A0A0R4J1I9  (cytoplasm)
   Genes: Slc22a12

194. usage_prot_A0A0R4J1J3
   prot_pool → prot_A0A0R4J1J3  (cytoplasm)
   Genes: St3gal5

195. usage_prot_A0A0R4J1M3
   prot_pool → prot_A0A0R4J1M3  (cytoplasm)
   Genes: Rdh12

196. usage_prot_A0A0R4J1P7
   prot_pool → prot_A0A0R4J1P7  (cytoplasm)
   Genes: Elovl2

197. usage_prot_A0A0R4J1Q2
   prot_pool → prot_A0A0R4J1Q2  (cytoplasm)
   Genes: Folr1

198. usage_prot_A0A0R4J1Q7
   prot_pool → prot_A0A0R4J1Q7  (cytoplasm)
   Genes: Enpp1

199. usage_prot_A0A0R4J1R7
   prot_pool → prot_A0A0R4J1R7  (cytoplasm)
   Genes: Pcbd2

200. usage_prot_A0A0R4J1T9
   prot_pool → prot_A0A0R4J1T9  (cytoplasm)
   Genes: Prodh

201. usage_prot_A0A0R4J263
   prot_pool → prot_A0A0R4J263  (cytoplasm)
   Genes: Agpat1

202. usage_prot_A0A0R4J275
   prot_pool → prot_A0A0R4J275  (cytoplasm)
   Genes: Ndufa12

203. usage_prot_A0A0R4J285
   prot_pool → prot_A0A0R4J285  (cytoplasm)
   Genes: Asmt

204. usage_prot_A0A0U1RNI6
   prot_pool → prot_A0A0U1RNI6  (cytoplasm)
   Genes: Cdipt

205. usage_prot_A0A0U1RNJ1
   prot_pool → prot_A0A0U1RNJ1  (cytoplasm)
   Genes: Fasn

206. usage_prot_A0A0U1RNJ6
   prot_pool → prot_A0A0U1RNJ6  (cytoplasm)
   Genes: Mcee

207. usage_prot_A0A0U1RNK9
   prot_pool → prot_A0A0U1RNK9  (cytoplasm)
   Genes: Etfb

208. usage_prot_A0A0U1RNU9
   prot_pool → prot_A0A0U1RNU9  (cytoplasm)
   Genes: Atp6v1b1

209. usage_prot_A0A0U1RP67
   prot_pool → prot_A0A0U1RP67  (cytoplasm)
   Genes: Plpp4

210. usage_prot_A0A0U1RP68
   prot_pool → prot_A0A0U1RP68  (cytoplasm)
   Genes: Idh2

211. usage_prot_A0A0U1RPH4
   prot_pool → prot_A0A0U1RPH4  (cytoplasm)
   Genes: Mat2a

212. usage_prot_A0A0U1RPJ5
   prot_pool → prot_A0A0U1RPJ5  (cytoplasm)
   Genes: Ndufc2

213. usage_prot_A0A0U1RPK5
   prot_pool → prot_A0A0U1RPK5  (cytoplasm)
   Genes: Bckdha

214. usage_prot_A0A0U1RPR2
   prot_pool → prot_A0A0U1RPR2  (cytoplasm)
   Genes: Anpep

215. usage_prot_A0A0U1RPU4
   prot_pool → prot_A0A0U1RPU4  (cytoplasm)
   Genes: B3gnt8

216. usage_prot_A0A0U1RPU7
   prot_pool → prot_A0A0U1RPU7  (cytoplasm)
   Genes: Blvrb

217. usage_prot_A0A0U1RPV7
   prot_pool → prot_A0A0U1RPV7  (cytoplasm)
   Genes: Nol9

218. usage_prot_A0A0U1RPX3
   prot_pool → prot_A0A0U1RPX3  (cytoplasm)
   Genes: Dguok

219. usage_prot_A0A0U1RQ18
   prot_pool → prot_A0A0U1RQ18  (cytoplasm)
   Genes: Gpi1

220. usage_prot_A0A0X1KG59
   prot_pool → prot_A0A0X1KG59  (cytoplasm)
   Genes: Aqp8

221. usage_prot_A0A140LHA9
   prot_pool → prot_A0A140LHA9  (cytoplasm)
   Genes: Dgat2

222. usage_prot_A0A140LHD2
   prot_pool → prot_A0A140LHD2  (cytoplasm)
   Genes: Acp7

223. usage_prot_A0A140LHE8
   prot_pool → prot_A0A140LHE8  (cytoplasm)
   Genes: Uevld

224. usage_prot_A0A140LHF0
   prot_pool → prot_A0A140LHF0  (cytoplasm)
   Genes: Atp10a

225. usage_prot_A0A140LHG8
   prot_pool → prot_A0A140LHG8  (cytoplasm)
   Genes: Spcs2

226. usage_prot_A0A140LHL4
   prot_pool → prot_A0A140LHL4  (cytoplasm)
   Genes: Acadsb

227. usage_prot_A0A140LHN4
   prot_pool → prot_A0A140LHN4  (cytoplasm)
   Genes: Slc35a2

228. usage_prot_A0A140LHQ4
   prot_pool → prot_A0A140LHQ4  (cytoplasm)
   Genes: Me3

229. usage_prot_A0A140LI18
   prot_pool → prot_A0A140LI18  (cytoplasm)
   Genes: Dhcr7

230. usage_prot_A0A140LI83
   prot_pool → prot_A0A140LI83  (cytoplasm)
   Genes: Acsm5

231. usage_prot_A0A140LIF0
   prot_pool → prot_A0A140LIF0  (cytoplasm)
   Genes: Coq7

232. usage_prot_A0A140LIU4
   prot_pool → prot_A0A140LIU4  (cytoplasm)
   Genes: Cox7a1

233. usage_prot_A0A140T8I9
   prot_pool → prot_A0A140T8I9  (cytoplasm)
   Genes: Pi4ka

234. usage_prot_A0A1B0GQW4
   prot_pool → prot_A0A1B0GQW4  (cytoplasm)
   Genes: Plpp5

235. usage_prot_A0A1B0GQW7
   prot_pool → prot_A0A1B0GQW7  (cytoplasm)
   Genes: Folr2

236. usage_prot_A0A1B0GQX5
   prot_pool → prot_A0A1B0GQX5  (cytoplasm)
   Genes: Ldha

237. usage_prot_A0A1B0GR11
   prot_pool → prot_A0A1B0GR11  (cytoplasm)
   Genes: Taldo1

238. usage_prot_A0A1B0GR40
   prot_pool → prot_A0A1B0GR40  (cytoplasm)
   Genes: B4galnt4

239. usage_prot_A0A1B0GR49
   prot_pool → prot_A0A1B0GR49  (cytoplasm)
   Genes: Sult2b1

240. usage_prot_A0A1B0GR58
   prot_pool → prot_A0A1B0GR58  (cytoplasm)
   Genes: Lhpp

241. usage_prot_A0A1B0GR60
   prot_pool → prot_A0A1B0GR60  (cytoplasm)
   Genes: Ftl1

242. usage_prot_A0A1B0GR64
   prot_pool → prot_A0A1B0GR64  (cytoplasm)
   Genes: Inppl1

243. usage_prot_A0A1B0GR90
   prot_pool → prot_A0A1B0GR90  (cytoplasm)
   Genes: Gys1

244. usage_prot_A0A1B0GR97
   prot_pool → prot_A0A1B0GR97  (cytoplasm)
   Genes: Uros

245. usage_prot_A0A1B0GRE4
   prot_pool → prot_A0A1B0GRE4  (cytoplasm)
   Genes: Aga

246. usage_prot_A0A1B0GRJ9
   prot_pool → prot_A0A1B0GRJ9  (cytoplasm)
   Genes: Pde2a

247. usage_prot_A0A1B0GRN3
   prot_pool → prot_A0A1B0GRN3  (cytoplasm)
   Genes: Ptdss2

248. usage_prot_A0A1B0GRS8
   prot_pool → prot_A0A1B0GRS8  (cytoplasm)
   Genes: Acsl1

249. usage_prot_A0A1B0GRV0
   prot_pool → prot_A0A1B0GRV0  (cytoplasm)
   Genes: Bpnt1

250. usage_prot_A0A1B0GRZ6
   prot_pool → prot_A0A1B0GRZ6  (cytoplasm)
   Genes: Tpp1

251. usage_prot_A0A1B0GS38
   prot_pool → prot_A0A1B0GS38  (cytoplasm)
   Genes: Tpte

252. usage_prot_A0A1B0GS43
   prot_pool → prot_A0A1B0GS43  (cytoplasm)
   Genes: Sphk2

253. usage_prot_A0A1B0GS50
   prot_pool → prot_A0A1B0GS50  (cytoplasm)
   Genes: Oat

254. usage_prot_A0A1B0GSL6
   prot_pool → prot_A0A1B0GSL6  (cytoplasm)
   Genes: Mmaa

255. usage_prot_A0A1B0GSV7
   prot_pool → prot_A0A1B0GSV7  (cytoplasm)
   Genes: Cyp2e1

256. usage_prot_A0A1B0GX15
   prot_pool → prot_A0A1B0GX15  (cytoplasm)
   Genes: Apoe

257. usage_prot_A0A1B0GX27
   prot_pool → prot_A0A1B0GX27  (cytoplasm)
   Genes: Bcat2

258. usage_prot_A0A1C7CYV4
   prot_pool → prot_A0A1C7CYV4  (cytoplasm)
   Genes: Kcnj11

259. usage_prot_A0A1C7ZMZ5
   prot_pool → prot_A0A1C7ZMZ5  (cytoplasm)
   Genes: Gpx3

260. usage_prot_A0A1D5RLH1
   prot_pool → prot_A0A1D5RLH1  (cytoplasm)
   Genes: Cpt1c

261. usage_prot_A0A1D5RLH9
   prot_pool → prot_A0A1D5RLH9  (cytoplasm)
   Genes: Tk2

262. usage_prot_A0A1D5RLP7
   prot_pool → prot_A0A1D5RLP7  (cytoplasm)
   Genes: Slc12a3

263. usage_prot_A0A1D5RM31
   prot_pool → prot_A0A1D5RM31  (cytoplasm)
   Genes: Aprt

264. usage_prot_A0A1D5RM32
   prot_pool → prot_A0A1D5RM32  (cytoplasm)
   Genes: Dpep1

265. usage_prot_A0A1D5RMA4
   prot_pool → prot_A0A1D5RMA4  (cytoplasm)
   Genes: Slc7a6

266. usage_prot_A0A1D5RMB0
   prot_pool → prot_A0A1D5RMB0  (cytoplasm)
   Genes: Adh6b

267. usage_prot_A0A1D5RMF5
   prot_pool → prot_A0A1D5RMF5  (cytoplasm)
   Genes: Chst4

268. usage_prot_A0A1D5RMF7
   prot_pool → prot_A0A1D5RMF7  (cytoplasm)
   Genes: B4galnt3

269. usage_prot_A0A1D5RMI1
   prot_pool → prot_A0A1D5RMI1  (cytoplasm)
   Genes: Fcsk

270. usage_prot_A0A1L1SQ26
   prot_pool → prot_A0A1L1SQ26  (cytoplasm)
   Genes: Ppcdc

271. usage_prot_A0A1L1SQ76
   prot_pool → prot_A0A1L1SQ76  (cytoplasm)
   Genes: Pafah1b2

272. usage_prot_A0A1L1SQF9
   prot_pool → prot_A0A1L1SQF9  (cytoplasm)
   Genes: Idh3a

273. usage_prot_A0A1L1SRN0
   prot_pool → prot_A0A1L1SRN0  (cytoplasm)
   Genes: Pts

274. usage_prot_A0A1L1SRX2
   prot_pool → prot_A0A1L1SRX2  (cytoplasm)
   Genes: Ampd3

275. usage_prot_A0A1L1SS55
   prot_pool → prot_A0A1L1SS55  (cytoplasm)
   Genes: Ddo

276. usage_prot_A0A1L1SU93
   prot_pool → prot_A0A1L1SU93  (cytoplasm)
   Genes: Hmbs

277. usage_prot_A0A1L1SUG2
   prot_pool → prot_A0A1L1SUG2  (cytoplasm)
   Genes: Acad8

278. usage_prot_A0A1L1SV28
   prot_pool → prot_A0A1L1SV28  (cytoplasm)
   Genes: Amd1

279. usage_prot_A0A1S6GWI0
   prot_pool → prot_A0A1S6GWI0  (cytoplasm)
   Genes: Ndufa8

280. usage_prot_A0A1S6GWI4
   prot_pool → prot_A0A1S6GWI4  (cytoplasm)
   Genes: Ndufs5

281. usage_prot_A0A1S6GWJ3
   prot_pool → prot_A0A1S6GWJ3  (cytoplasm)
   Genes: Tk1

282. usage_prot_A0A1S6GWK0
   prot_pool → prot_A0A1S6GWK0  (cytoplasm)
   Genes: Stt3a

283. usage_prot_A0A1W2P6J4
   prot_pool → prot_A0A1W2P6J4  (cytoplasm)
   Genes: Nt5c1b

284. usage_prot_A0A1W2P6R0
   prot_pool → prot_A0A1W2P6R0  (cytoplasm)
   Genes: Enpp3

285. usage_prot_A0A1W2P6U1
   prot_pool → prot_A0A1W2P6U1  (cytoplasm)
   Genes: Txnrd1

286. usage_prot_A0A1W2P6W9
   prot_pool → prot_A0A1W2P6W9  (cytoplasm)
   Genes: Gns

287. usage_prot_A0A1W2P6X7
   prot_pool → prot_A0A1W2P6X7  (cytoplasm)
   Genes: Atp2b1

288. usage_prot_A0A1W2P733
   prot_pool → prot_A0A1W2P733  (cytoplasm)
   Genes: Mthfd1

289. usage_prot_A0A1W2P762
   prot_pool → prot_A0A1W2P762  (cytoplasm)
   Genes: Slc1a6

290. usage_prot_A0A1W2P781
   prot_pool → prot_A0A1W2P781  (cytoplasm)
   Genes: Pah

291. usage_prot_A0A1W2P7A4
   prot_pool → prot_A0A1W2P7A4  (cytoplasm)
   Genes: Pcbd1

292. usage_prot_A0A1W2P7I9
   prot_pool → prot_A0A1W2P7I9  (cytoplasm)
   Genes: Plpp2

293. usage_prot_A0A1W2P8A9
   prot_pool → prot_A0A1W2P8A9  (cytoplasm)
   Genes: Nampt

294. usage_prot_A0A1Y7VIS8
   prot_pool → prot_A0A1Y7VIS8  (cytoplasm)
   Genes: Degs2

295. usage_prot_A0A1Y7VJ01
   prot_pool → prot_A0A1Y7VJ01  (cytoplasm)
   Genes: Lpin1

296. usage_prot_A0A1Y7VJ32
   prot_pool → prot_A0A1Y7VJ32  (cytoplasm)
   Genes: Aldh6a1

297. usage_prot_A0A1Y7VJ55
   prot_pool → prot_A0A1Y7VJ55  (cytoplasm)
   Genes: Sdha

298. usage_prot_A0A1Y7VJC5
   prot_pool → prot_A0A1Y7VJC5  (cytoplasm)
   Genes: Odc1

299. usage_prot_A0A1Y7VJZ1
   prot_pool → prot_A0A1Y7VJZ1  (cytoplasm)
   Genes: Ggps1

300. usage_prot_A0A1Y7VK56
   prot_pool → prot_A0A1Y7VK56  (cytoplasm)
   Genes: B3galnt2

301. usage_prot_A0A1Y7VK62
   prot_pool → prot_A0A1Y7VK62  (cytoplasm)
   Genes: Acot4

302. usage_prot_A0A1Y7VKU2
   prot_pool → prot_A0A1Y7VKU2  (cytoplasm)
   Genes: Mboat2